iSG601_1 (TrinhLab/ctherm-gem): Pyruvate Metabolism
Organism: Acetivibrio thermocellus DSM 1313
3 reactions and 4 genes.

reaction | equation | compartment | EC | gene rule | PMID
Acetate kinase | ADP_C10H15N5O10P2 + Acetyl phosphate_C2H5O5P => ATP + Acetate_C2H4O2 | cytosol | 2.7.2.1, 2.7.2.15 | Clo1313_1186 | -
Acetate:CoA ligase (AMP-forming) | ATP + CoA_C21H36N7O16P3S + Acetate_C2H4O2 => Diphosphate_H4O7P2 + AMP_C10H14N5O7P + Acetyl-CoA_C23H38N7O17P3S | cytosol | 6.2.1.1 | Clo1313_1686 | -
acetaldehyde dehydrogenase | NADH_C21H29N7O14P2 + Acetyl-CoA_C23H38N7O17P3S + H+_p+1 => NAD+_C21H27N7O14P2 + CoA_C21H36N7O16P3S + Acetaldehyde_C2H4O | cytosol | 1.2.1.10 | Clo1313_1798 or Clo1313_2911 | -